Amino sugar and nucleotide sugar metabolism in an organism or community that the file does not name
Subsystem of Shuttleworthia_0 (cgj-tang/MAMBO_MCMC_run), a genome-scale metabolic model of an organism or community that the file does not name. It holds 13 reactions and 16 genes.
The model file names no subsystems; reactions are grouped by the subsystem or pathway that their identifiers have in BiGG, VMH, KEGG or MetaCyc, so a group may be only a fragment of its pathway.

1. Acetyl-CoA:D-glucosamine-1-phosphate N-acetyltransferase, EC 2.3.1.157
   Acetyl-CoA + D-Glucosamine1-phosphate -> CoA + H+ + N-Acetyl-D-glucosamine1-phosphate  (cytosol_0)
   Genes: (kb|g.2652.peg.1505) and unknown gene

2. UTP:N-acetyl-alpha-D-glucosamine-1-phosphate uridylyltransferase, EC 2.7.7.23
   UTP + N-Acetyl-D-glucosamine1-phosphate <-> PPi + UDP-N-acetylglucosamine  (cytosol_0)
   Genes: (kb|g.2652.peg.985) or ((kb|g.2652.peg.1505) and unknown gene)

3. Phosphoenolpyruvate:UDP-N-acetyl-D-glucosamine, EC 2.5.1.7
   UDP-N-acetylglucosamine + Phosphoenolpyruvate <-> Phosphate + H+ + UDP-N-acetylglucosamine enolpyruvate  (cytosol_0)
   Genes: kb|g.2652.peg.391

4. UDP-N-acetylmuramate:NADP+ oxidoreductase, EC 1.1.1.158, 1.3.1.98
   NADP + UDP-MurNAc <-> NADPH + H+ + UDP-N-acetylglucosamine enolpyruvate  (cytosol_0)
   Genes: kb|g.2652.peg.286

5. UDP-N-acetyl-D-glucosamine 4-epimerase, EC 5.1.3.2, 5.1.3.7
   UDP-N-acetylglucosamine <-> UDP-N-acetyl-D-galactosamine  (cytosol_0)
   Genes: (kb|g.2652.peg.551) or (kb|g.2652.peg.222)

6. UDP-N-acetyl-D-glucosamine 2-epimerase, EC 5.1.3.14
   UDP-N-acetylglucosamine -> UDP-N-acetyl-D-mannosamine  (cytosol_0)
   Genes: unknown gene

7. N-Acetyl-D-glucosamine 6-phosphate 2-epimerase, EC 5.1.3.9
   N-Acetyl-D-glucosamine 6-phosphate <-> N-Acetylmannosamine 6-phosphate  (cytosol_0)
   Genes: kb|g.2652.peg.1560

8. ATP:N-acyl-D-mannosamine 6-phosphotransferase, EC 2.7.1.60
   ATP + N-Acetyl-D-mannosamine <-> ADP + N-Acetylmannosamine 6-phosphate  (cytosol_0)
   Genes: kb|g.2652.peg.1568

9. N-Acetylneuraminate pyruvate-lyase, EC 2.7.1.59, 4.1.3.3, 4.2.1.66
   Neu5Ac <-> Pyruvate + N-Acetyl-D-mannosamine  (cytosol_0)
   Genes: kb|g.2652.peg.1845

10. D-Glucosamine 1-phosphate 1,6-phosphomutase, EC 5.4.2.10
   D-Glucosamine1-phosphate <-> D-Glucosamine phosphate  (cytosol_0)
   Genes: kb|g.2652.peg.1879

11. D-Glucosamine-6-phosphate ketol-isomerase(deaminating), EC 3.5.99.6
   H2O + D-Glucosamine phosphate -> NH3 + D-fructose-6-phosphate  (cytosol_0)
   Genes: (kb|g.2652.peg.445) or ((kb|g.2652.peg.693) or (kb|g.2652.peg.1628))

12. N-Acetyl-D-glucosamine-6-phosphate amidohydrolase, EC 3.5.1.25
   H2O + N-Acetyl-D-glucosamine 6-phosphate <-> Acetate + D-Glucosamine phosphate  (cytosol_0)
   Genes: (kb|g.2652.peg.1139) or (kb|g.2652.peg.810)

13. CDPglucose 4,6-hydro-lyase, EC 4.2.1.45
   CDP-glucose -> H2O + CDP-4-dehydro-6-deoxy-D-glucose  (cytosol_0)
   Genes: kb|g.2652.peg.158